De Novo Triacylglycerol Biosynthesis TG(i-24:0/18:0/i-20:0) (SMP0042679, PW043583)

Organism: Homo sapiens
Category: Metabolic

Description
A triglyceride (TG, triacylglycerol, TAG, or triacylglyceride) is an ester derived from glycerol and three fatty acids. Triglycerides are the main constituents of body fat in humans and other animals, as well as vegetable fat. They are also present in the blood to enable the bidirectional transference of adipose fat and blood glucose from the liver, and are a major component of human skin oils. (Wikipedia) De novo biosynthesis of triglycerides is also known as the phosphatidic acid pathway, and it is mainly associated with the liver and adipose tissue. All membrane-localized enzymes are coloured dark green in the image. First, dihydroxyacetone phosphate (or glycerone phosphate) from glycolysis is used by the cytosolic enzyme glycerol-3-phosphate dehydrogenase [NAD(+)] to synthesize sn-glycerol 3-phosphate. Second, the mitochondrial outer membrane enzyme glycerol-3-phosphate acyltransferase esterifies an acyl-group to the sn-1 position of sn-glycerol 3-phosphate to form 1-acyl-sn-glycerol 3-phosphate (lysophosphatidic acid or LPA). The next three steps are localized to the endoplasmic reticulum membrane. The enzyme 1-acyl-sn-glycerol-3-phosphate acyltransferase converts LPA into phosphatidic acid (1,2-diacyl-sn-glycerol 3-phosphate) by esterifying an acyl-group to the sn-2 position of the glycerol backbone. Next, magnesium-dependent phosphatidate phosphatase catalyzes the conversion of phosphatidic acid into diacylglycerol. Last, the enzyme diacylglycerol O-acyltransferase synthesizes triacylglycerol from diacylglycerol and a fatty acyl-CoA.

Proteins
Glycerol-3-phosphate acyltransferase 1, mitochondrial (GPAM, Q9HCL2); Glycerol-3-phosphate dehydrogenase [NAD(+)], cytoplasmic (GPD1, P21695); 1-acyl-sn-glycerol-3-phosphate acyltransferase alpha (AGPAT1, Q99943); Diacylglycerol O-acyltransferase 1 (DGAT1, O75907); Phosphatidate phosphatase LPIN1 (LPIN1, Q14693)

Metabolites
Coenzyme A; DG(i-24:0/18:0/0:0); Dihydroxyacetone phosphate; Glycerol 3-phosphate; Hydrogen Ion; Isoeicosanoyl-CoA; Isotetracosanoyl-CoA; LPA(i-24:0/0:0); NAD; NADH; PA(i-24:0/18:0); Phosphate; Stearoyl-CoA; TG(i-24:0/18:0/i-20:0); Water

Reactions and transport
1. NADH + Dihydroxyacetone phosphate + Hydrogen Ion => NAD + Glycerol 3-phosphate; enzyme: Glycerol-3-phosphate dehydrogenase [NAD(+)], cytoplasmic (GPD1)
2. Isotetracosanoyl-CoA + Glycerol 3-phosphate => Coenzyme A + LPA(i-24:0/0:0); enzyme: Glycerol-3-phosphate acyltransferase 1, mitochondrial (GPAM)
3. Stearoyl-CoA + LPA(i-24:0/0:0) => Coenzyme A + PA(i-24:0/18:0); enzyme: 1-acyl-sn-glycerol-3-phosphate acyltransferase alpha (AGPAT1)
4. Water + PA(i-24:0/18:0) => DG(i-24:0/18:0/0:0) + Phosphate; enzyme: Phosphatidate phosphatase LPIN1 (LPIN1)
5. DG(i-24:0/18:0/0:0) + Isoeicosanoyl-CoA => Coenzyme A + TG(i-24:0/18:0/i-20:0); enzyme: Diacylglycerol O-acyltransferase 1 (DGAT1)

Linked pathways
Glycolysis via Dihydroxyacetone phosphate

References
PMID 18238778, PMID 21873652, PMID 16214399, PMID 8944226, PMID 24549054, PMID 7772607, PMID 14702039, PMID 17974005